A KEGG organism pathway
Organism: Mesomycoplasma hyorhinis DBS 1050 (Prokaryotes > Bacteria > Mycoplasmatota > Mesomycoplasma)
The steps and any description are KEGG's general ones. This genome's genes are matched to them by orthology.

Reactions:
* alpha-D-Glucose => alpha-D-Glucose 6-phosphate. ATP + alpha-D-Glucose <=> ADP + alpha-D-Glucose 6-phosphate (R01786, EC 2.7.1.2). Catalysed by glucokinase: Q453_0186.
* D-Fructose 6-phosphate <=> D-Mannose 6-phosphate. D-Mannose 6-phosphate <=> D-Fructose 6-phosphate (R00772, EC 5.3.1.8). Catalysed by mannose-6-phosphate isomerase: manA (Q453_0580).
* D-Glucosamine 6-phosphate => D-Fructose 6-phosphate. D-Glucosamine 6-phosphate + H2O <=> D-Fructose 6-phosphate + Ammonia (R00765, EC 3.5.99.6). Catalysed by glucosamine-6-phosphate deaminase: nagB (Q453_0666).
* alpha-D-Glucose 6-phosphate <=> beta-D-Fructose 6-phosphate (R02740, EC 5.3.1.9). Catalysed by glucose-6-phosphate isomerase: pgi (Q453_0686), Q453_0687.
* alpha-D-Glucose 6-phosphate <=> D-Fructose 6-phosphate (R13199, EC 5.3.1.9). Catalysed by glucose-6-phosphate isomerase: pgi, Q453_0687.

This pathway is Amino sugar and nucleotide sugar metabolism - Mesomycoplasma hyorhinis DBS 1050.
KEGG pathway mhv00520
Class: Metabolism > Glycan biosynthesis and metabolism
